AGORA2 Eubacterium rectale ERR2221160: Citric acid cycle
Organism: Eubacterium rectale ERR2221160
14 reactions and 5 genes.

reaction | equation | compartment | EC | gene rule | PMID
ACONTa: aconitase (half-reaction A, Citrate hydro-lyase) | Citrate ⇌ cis-Aconitate + H2O | cytosol | 4.2.1.3 | - | -
ACONTb: aconitase (half-reaction B, Isocitrate hydro-lyase) | cis-Aconitate + H2O ⇌ Isocitrate | cytosol | 4.2.1.3 | - | -
ICDHx: isocitrate dehydrogenase NAD | Isocitrate + NAD+ ⇌ 2-Oxoglutarate + CO2 + NADH | cytosol | 1.1.1.41 | - | -
ICDHyr: isocitrate dehydrogenase (NADP) | Isocitrate + NADP+ ⇌ 2-Oxoglutarate + CO2 + NADPH | cytosol | 1.1.1.42 | - | -
OAASr: Oxaloacetate synthase, reversible | Citrate + CoA + H+ ⇌ Acetyl-CoA + H2O + Oxaloacetate | cytosol | 2.3.3.1, 2.3.3.3, 4.1.3.7 | ERR2221160.contigs.RAST.CDS.242 or ERR2221160.contigs.RAST.CDS.2320 | -
MDH: Malate Dehydrogenase | L-malate + NAD+ ⇌ H+ + NADH + Oxaloacetate | cytosol | 1.1.1.299, 1.1.1.37 | - | -
PPCKr: phosphoenolpyruvate carboxykinase | ATP + Oxaloacetate ⇌ ADP + CO2 + Phosphoenolpyruvate | cytosol | 4.1.1.49 | ERR2221160.contigs.RAST.CDS.3426 | -
SUCD4: succinate dehyrdogenase | FADH2 + Ubiquinone-8 ⇌ FAD + Ubiquinol-8 | cytosol | 1.3.99.1 | - | -
FRD2: fumarate reductase | Fumarate + Menaquinol 8 → Menaquinone 8 + Succinate | cytosol | 1.3.99.1 | - | -
SUCD1: succinate dehydrogenase | FAD + Succinate ⇌ FADH2 + Fumarate | cytosol | 1.3.5.2 | - | -
FRD3: fumarate reductase | 2-Demethylmenaquinol 8 + Fumarate → 2-Demethylmenaquinone 8 + Succinate | cytosol | 1.3.99.1 | - | -
SUCDi: succinate dehydrogenase (irreversible) | Ubiquinone-8 + Succinate → Fumarate + Ubiquinol-8 | cytosol | 1.3.5.2 | - | -
FRD7: fumarate reductase | Fumarate + Ubiquinol-8 → Ubiquinone-8 + Succinate | cytosol | 1.3.99.1 | - | -
FUM: Fumarase | Fumarate + H2O ⇌ L-malate | cytosol | 4.2.1.2 | ERR2221160.contigs.RAST.CDS.573 or ERR2221160.contigs.RAST.CDS.572 | -

Genes: ERR2221160.contigs.RAST.CDS.573, ERR2221160.contigs.RAST.CDS.572, ERR2221160.contigs.RAST.CDS.242, ERR2221160.contigs.RAST.CDS.2320, ERR2221160.contigs.RAST.CDS.3426